A KEGG organism pathway
Organism: Lactuca sativa (garden lettuce) (Eukaryotes > Plants > Eudicots > Daisy family) (part 2 of 15)
Genes are placed on KEGG's reference pathway by orthology. The organism may not use every step.

[Reaction sequence 5]
(6) (GlcNAc)2 (Man)3 (PP-Dol)1 <=> (GlcNAc)2 (Man)4 (PP-Dol)1. G00005 + GDP-D-mannose <=> G10526 + GDP (R06127, EC 2.4.1.131). Catalysed by alpha-1,2-mannosyltransferase: LEW3 (111879843).
(7) (GlcNAc)2 (Man)4 (PP-Dol)1 <=> (GlcNAc)2 (Man)5 (PP-Dol)1. G10526 + GDP-D-mannose <=> G00006 + GDP (R06128, EC 2.4.1.131). Catalysed by alpha-1,2-mannosyltransferase: LEW3.
(8) (GlcNAc)2 (Man)5 (PP-Dol)1 <=> (GlcNAc)2 (Man)6 (PP-Dol)1. Dolichyl phosphate D-mannose + G00006 <=> Dolichyl phosphate + G10595 (R06258, EC 2.4.1.258). Catalysed by alpha-1,3-mannosyltransferase: ALG3 (111917946).
(9) (GlcNAc)2 (Man)6 (PP-Dol)1 <=> (GlcNAc)2 (Man)7 (PP-Dol)1. Dolichyl phosphate D-mannose + G10595 <=> Dolichyl phosphate + G10596 (R06259, EC 2.4.1.259). Catalysed by alpha-1,2-mannosyltransferase: EBS3 (111893403).
(10) (GlcNAc)2 (Man)7 (PP-Dol)1 <=> (GlcNAc)2 (Man)8 (PP-Dol)1. Dolichyl phosphate D-mannose + G10596 <=> Dolichyl phosphate + G10597 (R06260, EC 2.4.1.260). Catalysed by alpha-1,6-mannosyltransferase: ALG12 (111885666).
(11) (GlcNAc)2 (Man)8 (PP-Dol)1 <=> (GlcNAc)2 (Man)9 (PP-Dol)1. Dolichyl phosphate D-mannose + G10597 <=> Dolichyl phosphate + G00007 (R06261, EC 2.4.1.261). Catalysed by alpha-1,2-mannosyltransferase: EBS3.
(12) From the substrate of step 1: Dolichyl phosphate <=> Dolichyl beta-D-glucosyl phosphate. UDP-glucose + Dolichyl phosphate <=> UDP + Dolichyl beta-D-glucosyl phosphate (R01005, EC 2.4.1.117). Catalysed by dolichyl-phosphate beta-glucosyltransferase: LOC111885215 (111885215), LOC111905742 (111905742).
(13) Dolichyl beta-D-glucosyl phosphate + (GlcNAc)2 (Man)9 (PP-Dol)1 <=> (Glc)1 (GlcNAc)2 (Man)9 (PP-Dol)1. Dolichyl D-glucosyl phosphate + G00007 <=> Dolichyl phosphate + G10598 (R06262, EC 2.4.1.267). Catalysed by alpha-1,3-glucosyltransferase: LOC111917918 (111917918).
(14) (Glc)1 (GlcNAc)2 (Man)9 (PP-Dol)1 <=> (Glc)2 (GlcNAc)2 (Man)9 (PP-Dol)1. Dolichyl D-glucosyl phosphate + G10598 <=> Dolichyl phosphate + G10599 (R06263, EC 2.4.1.265). Catalysed by alpha-1,3-glucosyltransferase: LOC111914502 (111914502).
(15) (Glc)2 (GlcNAc)2 (Man)9 (PP-Dol)1 <=> (Glc)3 (GlcNAc)2 (Man)9 (PP-Dol)1. Dolichyl D-glucosyl phosphate + G10599 <=> Dolichyl phosphate + G00008 (R06264, EC 2.4.1.256). Catalysed by alpha-1,2-glucosyltransferase: ALG10 (111887176).

[Reaction sequence 6]
(1) CO2 + D-Ribulose 1,5-bisphosphate <=> 3-Phospho-D-glycerate. D-Ribulose 1,5-bisphosphate + CO2 + H2O <=> 2 3-Phospho-D-glycerate (R00024, EC 4.1.1.39). Catalysed by ribulose-bisphosphate carboxylase large chain: 122196623, 122197162, 122197191, 122197377, 122197868, 128126402, 128126418, 128127050, 128128499, 128129244, 128132597, 128132601, 128133221, 128133325, 128133327, rbcL (3772894); ribulose-bisphosphate carboxylase small chain: 111900246, 111908248, 111908249, 111908250, 111908252, 111908253, 111913872, 111917913.
(2) 3-Phospho-D-glycerate <=> 3-Phospho-D-glyceroyl phosphate. ATP + 3-Phospho-D-glycerate <=> ADP + 3-Phospho-D-glyceroyl phosphate (R01512, EC 2.7.2.3). Catalysed by phosphoglycerate kinase: 111884980, 111897065, 111916370.
(3) 3-Phospho-D-glyceroyl phosphate <=> D-Glyceraldehyde 3-phosphate. D-Glyceraldehyde 3-phosphate + Orthophosphate + NAD+ <=> 3-Phospho-D-glyceroyl phosphate + NADH + H+ (R01061, EC 1.2.1.12). Catalysed by glyceraldehyde 3-phosphate dehydrogenase (phosphorylating): LOC111878875 (111878875), LOC111881560 (111881560), LOC111884967 (111884967), LOC111884969 (111884969), LOC111893231 (111893231), LOC111918310 (111918310), LOC111921666 (111921666). Alternatively: D-Glyceraldehyde 3-phosphate + Orthophosphate + NADP+ <=> 3-Phospho-D-glyceroyl phosphate + NADPH + H+ (R01063, EC 1.2.1.13). Catalysed by glyceraldehyde-3-phosphate dehydrogenase (NADP+) (phosphorylating): 111886224, GAPB (111921246).
(4) D-Glyceraldehyde 3-phosphate <=> Glycerone phosphate (R01015, EC 5.3.1.1). Catalysed by triosephosphate isomerase (TIM): 111875957, LOC111877527 (111877527), LOC111878528 (111878528), TIM (111879203), 111884895, 111887175, LOC111889525 (111889525), LOC111895820 (111895820), LOC111899578 (111899578), LOC111905421 (111905421), LOC111914237 (111914237), 111921778, LOC128127193 (128127193), 128133607.
(5) D-Glyceraldehyde 3-phosphate + Glycerone phosphate <=> D-Fructose 1,6-bisphosphate. D-Fructose 1,6-bisphosphate <=> Glycerone phosphate + D-Glyceraldehyde 3-phosphate (R01068, EC 4.1.2.13). Catalysed by fructose-bisphosphate aldolase, class I: LOC111876064 (111876064), LOC111880432 (111880432), LOC111894420 (111894420), LOC111906577 (111906577), LOC111911266 (111911266), LOC111913347 (111913347), LOC111920372 (111920372).
(6) D-Fructose 1,6-bisphosphate <=> D-Fructose 6-phosphate. D-Fructose 1,6-bisphosphate + H2O <=> D-Fructose 6-phosphate + Orthophosphate (R00762, EC 3.1.3.11). Catalysed by fructose-1,6-bisphosphatase I: 111887115, 111889456, FBP (111890618), 111899048.
(7) D-Fructose 6-phosphate + D-Glyceraldehyde 3-phosphate <=> D-Erythrose 4-phosphate + D-Xylulose 5-phosphate (R01067, EC 2.2.1.1). Catalysed by transketolase: 111876927, 111921640.
(8) D-Erythrose 4-phosphate + Glycerone phosphate <=> Sedoheptulose 1,7-bisphosphate. Sedoheptulose 1,7-bisphosphate <=> Glycerone phosphate + D-Erythrose 4-phosphate (R01829, EC 4.1.2.13). Catalysed by fructose-bisphosphate aldolase, class I: LOC111876064, LOC111880432, LOC111894420, LOC111906577, LOC111911266, LOC111913347, LOC111920372.
(9) From the product of step 7: D-Erythrose 4-phosphate + D-Fructose 6-phosphate <=> Sedoheptulose 7-phosphate + D-Glyceraldehyde 3-phosphate. Sedoheptulose 7-phosphate + D-Glyceraldehyde 3-phosphate <=> D-Erythrose 4-phosphate + D-Fructose 6-phosphate (R08575, EC 2.2.1.2). Catalysed by transaldolase: 111903873, TRA2 (111912341).
(10) From the product of step 8: Sedoheptulose 1,7-bisphosphate <=> Sedoheptulose 7-phosphate. Sedoheptulose 1,7-bisphosphate + H2O <=> Sedoheptulose 7-phosphate + Orthophosphate (R01845, EC 3.1.3.37). Catalysed by sedoheptulose-bisphosphatase: SBPASE (111901300).
(11) Sedoheptulose 7-phosphate + D-Glyceraldehyde 3-phosphate <=> D-Ribose 5-phosphate + D-Xylulose 5-phosphate (R01641, EC 2.2.1.1). Catalysed by transketolase: 111876927, 111921640.
(12) D-Ribose 5-phosphate <=> D-Ribulose 5-phosphate (R01056, EC 5.3.1.6). Catalysed by ribose 5-phosphate isomerase A: EMB3119 (111904403), LOC111905483 (111905483), LOC111911291 (111911291), LOC111912585 (111912585), 128129551.
(13) From the product of step 11: D-Xylulose 5-phosphate <=> D-Ribulose 5-phosphate. D-Ribulose 5-phosphate <=> D-Xylulose 5-phosphate (R01529, EC 5.1.3.1). Catalysed by ribulose-phosphate 3-epimerase: 111912179, 111912872, 111916739.
(14) D-Ribulose 5-phosphate <=> D-Ribulose 1,5-bisphosphate. ATP + D-Ribulose 5-phosphate <=> ADP + D-Ribulose 1,5-bisphosphate (R01523, EC 2.7.1.19). Catalysed by phosphoribulokinase: PRK (111882958), LOC111887521 (111887521).

[Reaction sequence 7 (genes listed for only part of it)]
(1) L-Phenylalanine <=> trans-Cinnamate. L-Phenylalanine <=> trans-Cinnamate + Ammonia (R00697, EC 4.3.1.24). Catalysed by phenylalanine ammonia-lyase: LOC111893052 (111893052), LOC111894107 (111894107), LOC111915057 (111915057), LOC111916376 (111916376), LOC111916377 (111916377).
(2) trans-Cinnamate <=> 4-Coumarate. trans-Cinnamate + [Reduced NADPH---hemoprotein reductase] + Oxygen <=> 4-Coumarate + [Oxidized NADPH---hemoprotein reductase] + H2O (R02253, EC 1.14.14.91). Catalysed by trans-cinnamate 4-monooxygenase: LOC111876528 (111876528), C4H (111886666).
(3) New starting compound: L-Tyrosine <=> 4-Coumarate. Reaction R00737. No gene is listed for this step.
(4) 4-Coumarate <=> p-Coumaroyl-CoA. ATP + 4-Coumarate + CoA <=> AMP + Diphosphate + p-Coumaroyl-CoA (R01616, EC 6.2.1.12). Catalysed by 4-coumarate--CoA ligase: ACOS5 (111875845), 111877345, 111887519, 111892323, 111892869, 111893021, 111897689, 111897772, 111897824, 111914848, 111918324.
(5) p-Coumaroyl-CoA <=> 4-Hydroxycinnamyl aldehyde. 4-Hydroxycinnamyl aldehyde + CoA + NADP+ <=> p-Coumaroyl-CoA + NADPH + H+ (R01615, EC 1.2.1.44). Catalysed by cinnamoyl-CoA reductase: LOC111892196 (111892196), LOC111894093 (111894093), LOC111909118 (111909118).
(6) 4-Hydroxycinnamyl aldehyde <=> 4-Coumaryl alcohol. 4-Hydroxycinnamyl aldehyde + NADPH + H+ <=> 4-Coumaryl alcohol + NADP+ (R07437, EC 1.1.1.195). Catalysed by cinnamyl-alcohol dehydrogenase: LOC111896355 (111896355), LOC111899992 (111899992), LOC111903864 (111903864), LOC111907868 (111907868), LOC111917126 (111917126); cinnamyl-alcohol dehydrogenase: LOC111892473 (111892473), LOC111899001 (111899001), LOC111905434 (111905434), LOC111905552 (111905552).
(7) From the product of step 4: p-Coumaroyl-CoA <=> 4-Coumaroylshikimate. p-Coumaroyl-CoA + Shikimate <=> CoA + 4-Coumaroylshikimate (R02416, EC 2.3.1.133). Catalysed by shikimate O-hydroxycinnamoyltransferase: LOC111878060 (111878060), LOC111878160 (111878160), LOC111881682 (111881682), LOC111885009 (111885009), LOC111892226 (111892226), GLC (111902988), LOC111914857 (111914857), LOC111919896 (111919896).
(8) 4-Coumaroylshikimate <=> 5-O-Caffeoylshikimic acid. 4-Coumaroylshikimate + [Reduced NADPH---hemoprotein reductase] + Oxygen <=> 5-O-Caffeoylshikimic acid + [Oxidized NADPH---hemoprotein reductase] + H2O (R06582, EC 1.14.14.96). Catalysed by 5-O-(4-coumaroyl)-D-quinate 3'-monooxygenase: LOC111877005 (111877005), LOC111891710 (111891710), LOC111908828 (111908828), LOC111919428 (111919428).
(9) 5-O-Caffeoylshikimic acid <=> Caffeoyl-CoA. 5-O-Caffeoylshikimic acid + CoA <=> Caffeoyl-CoA + Shikimate (R07433, EC 2.3.1.133). Catalysed by shikimate O-hydroxycinnamoyltransferase: LOC111878060, LOC111878160, LOC111881682, LOC111885009, LOC111892226, GLC, LOC111914857, LOC111919896.
(10) Caffeoyl-CoA <=> Feruloyl-CoA. S-Adenosyl-L-methionine + Caffeoyl-CoA <=> S-Adenosyl-L-homocysteine + Feruloyl-CoA (R01942, EC 2.1.1.104). Catalysed by caffeoyl-CoA O-methyltransferase: LOC111876731 (111876731), LOC111876734 (111876734), LOC111877537 (111877537), LOC111877593 (111877593), LOC111883858 (111883858), LOC111885272 (111885272), LOC111885273 (111885273), LOC111885277 (111885277), LOC111885713 (111885713), LOC111887149 (111887149), LOC111887151 (111887151), LOC111895275 (111895275), LOC111895278 (111895278), LOC128132220 (128132220), LOC128132221 (128132221), LOC128132222 (128132222).
(11) Feruloyl-CoA <=> Coniferyl aldehyde. Coniferyl aldehyde + CoA + NADP+ <=> Feruloyl-CoA + NADPH + H+ (R02193, EC 1.2.1.44). Catalysed by cinnamoyl-CoA reductase: LOC111892196, LOC111894093, LOC111909118.
(12) Coniferyl aldehyde <=> Coniferyl alcohol. Coniferyl alcohol + NADP+ <=> Coniferyl aldehyde + NADPH + H+ (R02593, EC 1.1.1.195). Catalysed by cinnamyl-alcohol dehydrogenase: LOC111896355, LOC111899992, LOC111903864, LOC111907868, LOC111917126; cinnamyl-alcohol dehydrogenase: LOC111892473, LOC111899001, LOC111905434, LOC111905552.
(13) From the product of step 11: Coniferyl aldehyde <=> 5-Hydroxyconiferaldehyde. Coniferyl aldehyde + NADPH + H+ + Oxygen <=> 5-Hydroxyconiferaldehyde + NADP+ + H2O (R06572, EC 1.14.13.-). Catalysed by ferulate-5-hydroxylase: 111895133, 111897462.
(14) 5-Hydroxyconiferaldehyde <=> Sinapoyl aldehyde. 5-Hydroxyconiferaldehyde + S-Adenosyl-L-methionine <=> Sinapoyl aldehyde + S-Adenosyl-L-homocysteine (R06576, EC 2.1.1.68). Catalysed by caffeic acid 3-O-methyltransferase / acetylserotonin O-methyltransferase / flavone 3'-O-methyltransferase: LOC111885575 (111885575), LOC111885585 (111885585), LOC111903002 (111903002), LOC111903004 (111903004), LOC111903396 (111903396), LOC111920419 (111920419).
(15) Sinapoyl aldehyde <=> Sinapyl alcohol. Sinapyl alcohol + NADP+ <=> Sinapoyl aldehyde + NADPH + H+ (R03918, EC 1.1.1.195). Catalysed by cinnamyl-alcohol dehydrogenase: LOC111896355, LOC111899992, LOC111903864, LOC111907868, LOC111917126; cinnamyl-alcohol dehydrogenase: LOC111892473, LOC111899001, LOC111905434, LOC111905552.

[Reaction sequence 8]
(1) Acetyl-CoA + Oxaloacetate <=> Citrate. Citrate + CoA <=> Acetyl-CoA + H2O + Oxaloacetate (R00351, EC 2.3.3.1). Catalysed by citrate synthase: ATCS (111878139), 111886807, 111902469.
(2) Citrate <=> Isocitrate. Citrate <=> cis-Aconitate + H2O (R01325, EC 4.2.1.3). Catalysed by aconitate hydratase: LOC111902573 (111902573), LOC111912755 (111912755), LOC111919088 (111919088). Then: Isocitrate <=> cis-Aconitate + H2O (R01900, EC 4.2.1.3). Catalysed by aconitate hydratase: LOC111902573, LOC111912755, LOC111919088. Alternatively: Citrate <=> Isocitrate (R01324, EC 4.2.1.3). Catalysed by aconitate hydratase: LOC111902573, LOC111912755, LOC111919088.
(3) Isocitrate <=> 2-Oxoglutarate. Isocitrate + NADP+ <=> Oxalosuccinate + NADPH + H+ (R01899, EC 1.1.1.42). Catalysed by isocitrate dehydrogenase: LOC111883074 (111883074), LOC111916042 (111916042), LOC111921843 (111921843). Then: Oxalosuccinate <=> 2-Oxoglutarate + CO2 (R00268, EC 1.1.1.42). Catalysed by isocitrate dehydrogenase: LOC111883074, LOC111916042, LOC111921843. Alternatively: Isocitrate + NADP+ <=> 2-Oxoglutarate + CO2 + NADPH + H+ (R00267, EC 1.1.1.42). Catalysed by isocitrate dehydrogenase: LOC111883074, LOC111916042, LOC111921843. Alternatively: Isocitrate + NAD+ <=> 2-Oxoglutarate + CO2 + NADH + H+ (R00709, EC 1.1.1.41). Catalysed by isocitrate dehydrogenase (NAD+): LOC111894097 (111894097), LOC111902550 (111902550), IDH1 (111904644), LOC111907110 (111907110), LOC111915213 (111915213).
(4) 2-Oxoglutarate + Enzyme N6-(lipoyl)lysine => [Dihydrolipoyllysine-residue succinyltransferase] S-succinyldihydrolipoyllysine. 2-Oxoglutarate + Thiamin diphosphate <=> 3-Carboxy-1-hydroxypropyl-ThPP + CO2 (R00621, EC 1.2.4.2). Catalysed by 2-oxoglutarate dehydrogenase E1 component: LOC111887375 (111887375), LOC111921714 (111921714). Then: 3-Carboxy-1-hydroxypropyl-ThPP + Enzyme N6-(lipoyl)lysine <=> [Dihydrolipoyllysine-residue succinyltransferase] S-succinyldihydrolipoyllysine + Thiamin diphosphate (R03316, EC 1.2.4.2). Catalysed by 2-oxoglutarate dehydrogenase E1 component: LOC111887375, LOC111921714. Alternatively: 2-Oxoglutarate + Enzyme N6-(lipoyl)lysine <=> [Dihydrolipoyllysine-residue succinyltransferase] S-succinyldihydrolipoyllysine + CO2 (R01700, EC 1.2.4.2). Catalysed by 2-oxoglutarate dehydrogenase E1 component: LOC111887375, LOC111921714.
(5) [Dihydrolipoyllysine-residue succinyltransferase] S-succinyldihydrolipoyllysine => Succinyl-CoA + Enzyme N6-(dihydrolipoyl)lysine. Succinyl-CoA + Enzyme N6-(dihydrolipoyl)lysine <=> CoA + [Dihydrolipoyllysine-residue succinyltransferase] S-succinyldihydrolipoyllysine (R02570, EC 2.3.1.61). Catalysed by 2-oxoglutarate dehydrogenase E2 component (dihydrolipoamide succinyltransferase): LOC111907862 (111907862), LOC111912761 (111912761).
(6) Enzyme N6-(dihydrolipoyl)lysine <=> Enzyme N6-(lipoyl)lysine. Enzyme N6-(dihydrolipoyl)lysine + NAD+ <=> Enzyme N6-(lipoyl)lysine + NADH + H+ (R07618, EC 1.8.1.4). Catalysed by dihydrolipoyl dehydrogenase: LOC111882212 (111882212), LOC111890754 (111890754), LOC111890875 (111890875), LOC111909218 (111909218).
(7) Succinyl-CoA <=> Succinate. GTP + Succinate + CoA <=> GDP + Orthophosphate + Succinyl-CoA (R00432, EC 6.2.1.4). Catalysed by succinyl-CoA synthetase alpha subunit: LOC111884382 (111884382); succinyl-CoA synthetase beta subunit: LOC111881223 (111881223), LOC111893702 (111893702). Alternatively: ITP + Succinate + CoA <=> IDP + Orthophosphate + Succinyl-CoA (R00727, EC 6.2.1.4). Catalysed by succinyl-CoA synthetase alpha subunit: LOC111884382; succinyl-CoA synthetase beta subunit: LOC111881223, LOC111893702.
(8) Succinate <=> Fumarate. Quinone + Succinate <=> Hydroquinone + Fumarate (R02164, EC 1.3.5.1). Catalysed by succinate dehydrogenase (ubiquinone) flavoprotein subunit: 111901866; succinate dehydrogenase (ubiquinone) iron-sulfur subunit: 111883051, 111908866, SDH2-3 (111917716); succinate dehydrogenase (ubiquinone) cytochrome b560 subunit: LOC111920968 (111920968); succinate dehydrogenase (ubiquinone) subunit 4: SDH4 (111896256).
(9) Fumarate <=> (S)-Malate. (S)-Malate <=> Fumarate + H2O (R01082, EC 4.2.1.2). Catalysed by fumarate hydratase, class II: FUM1 (111889042).
(10) (S)-Malate <=> Oxaloacetate. (S)-Malate + NAD+ <=> Oxaloacetate + NADH + H+ (R00342, EC 1.1.1.37). Catalysed by malate dehydrogenase: 111883301, 111896027; malate dehydrogenase: LOC111877758 (111877758), LOC111881009 (111881009), LOC111885116 (111885116), MMDH1 (111919992), LOC111921241 (111921241).

[Reaction sequence 9]
(1) Phytyl diphosphate + Homogentisate <=> 2-Methyl-6-phytylquinol. Phytyl diphosphate + Homogentisate <=> 2-Methyl-6-phytylquinol + Diphosphate + CO2 (R07500, EC 2.5.1.115). Catalysed by homogentisate phytyltransferase / homogentisate geranylgeranyltransferase: 111897952, 111906151, 111906153, 111906157, HPT1 (111913868), 111914015, 111917917.
(2) 2-Methyl-6-phytylquinol <=> 2,3-Dimethyl-5-phytylquinol. 2-Methyl-6-phytylquinol + S-Adenosyl-L-methionine <=> 2,3-Dimethyl-5-phytylquinol + S-Adenosyl-L-homocysteine (R07501, EC 2.1.1.295). Catalysed by MPBQ/MSBQ methyltransferase: 111882798, 111882799, 111890210, 111897498.
(3) 2,3-Dimethyl-5-phytylquinol <=> gamma-Tocopherol (R07502, EC 5.5.1.24). Catalysed by tocopherol cyclase: VTE1 (111907085).
(4) gamma-Tocopherol <=> alpha-Tocopherol. S-Adenosyl-L-methionine + gamma-Tocopherol <=> S-Adenosyl-L-homocysteine + alpha-Tocopherol (R07236, EC 2.1.1.95). Catalysed by tocopherol O-methyltransferase: 111900764, 111916272.
(5) From the product of step 1: 2-Methyl-6-phytylquinol <=> delta-Tocopherol (R07503, EC 5.5.1.24). Catalysed by tocopherol cyclase: VTE1.
(6) delta-Tocopherol <=> beta-Tocopherol. delta-Tocopherol + S-Adenosyl-L-methionine <=> beta-Tocopherol + S-Adenosyl-L-homocysteine (R07504, EC 2.1.1.95). Catalysed by tocopherol O-methyltransferase: 111900764, 111916272.
(7) From the substrate of step 1: Geranylgeranyl diphosphate + Homogentisate <=> 6-Geranylgeranyl-2-methylbenzene-1,4-diol. Geranylgeranyl diphosphate + Homogentisate <=> Diphosphate + 6-Geranylgeranyl-2-methylbenzene-1,4-diol + CO2 (R10708, EC 2.5.1.116). Catalysed by homogentisate phytyltransferase / homogentisate geranylgeranyltransferase: 111897952, 111906151, 111906153, 111906157, HPT1, 111914015, 111917917.
(8) 6-Geranylgeranyl-2-methylbenzene-1,4-diol <=> 6-Geranylgeranyl-2,3-dimethylbenzene-1,4-diol. S-Adenosyl-L-methionine + 6-Geranylgeranyl-2-methylbenzene-1,4-diol <=> S-Adenosyl-L-homocysteine + 6-Geranylgeranyl-2,3-dimethylbenzene-1,4-diol (R10710, EC 2.1.1.295). Catalysed by MPBQ/MSBQ methyltransferase: 111882798, 111882799, 111890210, 111897498.
(9) 6-Geranylgeranyl-2,3-dimethylbenzene-1,4-diol <=> gamma-Tocotrienol. gamma-Tocotrienol <=> 6-Geranylgeranyl-2,3-dimethylbenzene-1,4-diol (R10624, EC 5.5.1.24). Catalysed by tocopherol cyclase: VTE1.
(10) gamma-Tocotrienol <=> alpha-Tocotrienol. S-Adenosyl-L-methionine + gamma-Tocotrienol <=> S-Adenosyl-L-homocysteine + alpha-Tocotrienol (R10491, EC 2.1.1.95). Catalysed by tocopherol O-methyltransferase: 111900764, 111916272.
(11) From the product of step 7: 6-Geranylgeranyl-2-methylbenzene-1,4-diol <=> delta-Tocotrienol. delta-Tocotrienol <=> 6-Geranylgeranyl-2-methylbenzene-1,4-diol (R10623, EC 5.5.1.24). Catalysed by tocopherol cyclase: VTE1.
(12) delta-Tocotrienol <=> beta-Tocotrienol. S-Adenosyl-L-methionine + delta-Tocotrienol <=> S-Adenosyl-L-homocysteine + beta-Tocotrienol (R10492, EC 2.1.1.95). Catalysed by tocopherol O-methyltransferase: 111900764, 111916272.

[Reaction sequence 10 (genes listed for only part of it)]
(1) GTP <=> Formamidopyrimidine nucleoside triphosphate. GTP + H2O <=> Formamidopyrimidine nucleoside triphosphate (R00428, EC 3.5.4.16). Catalysed by GTP cyclohydrolase IA: 111885591, 111903535.
(2) Formamidopyrimidine nucleoside triphosphate <=> 2,5-Diaminopyrimidine nucleoside triphosphate. Formamidopyrimidine nucleoside triphosphate + H2O <=> 2,5-Diaminopyrimidine nucleoside triphosphate + Formate (R05046, EC 3.5.4.16). Catalysed by GTP cyclohydrolase IA: 111885591, 111903535.
(3) 2,5-Diaminopyrimidine nucleoside triphosphate <=> 2,5-Diamino-6-(5'-triphosphoryl-3',4'-trihydroxy-2'-oxopentyl)-amino-4-oxopyrimidine (R05048, EC 3.5.4.16). Catalysed by GTP cyclohydrolase IA: 111885591, 111903535.
(4) 2,5-Diamino-6-(5'-triphosphoryl-3',4'-trihydroxy-2'-oxopentyl)-amino-4-oxopyrimidine <=> 7,8-Dihydroneopterin 3'-triphosphate. 7,8-Dihydroneopterin 3'-triphosphate + H2O <=> 2,5-Diamino-6-(5'-triphosphoryl-3',4'-trihydroxy-2'-oxopentyl)-amino-4-oxopyrimidine (R04639, EC 3.5.4.16). Catalysed by GTP cyclohydrolase IA: 111885591, 111903535.
(5) 7,8-Dihydroneopterin 3'-triphosphate <=> Dihydroneopterin phosphate. Reaction R04638. No gene is listed for this step.
(6) Dihydroneopterin phosphate <=> 7,8-Dihydroneopterin. Reaction R04621. No gene is listed for this step.
Alternative to steps 5-6: 7,8-Dihydroneopterin 3'-triphosphate <=> 7,8-Dihydroneopterin. 7,8-Dihydroneopterin 3'-triphosphate + 3 H2O <=> 7,8-Dihydroneopterin + 3 Orthophosphate (R04620, EC 3.1.3.1). Catalysed by alkaline phosphatase D: LOC111878948 (111878948).
(7) 7,8-Dihydroneopterin <=> 6-(Hydroxymethyl)-7,8-dihydropterin. 7,8-Dihydroneopterin <=> Glycolaldehyde + 6-(Hydroxymethyl)-7,8-dihydropterin (R03504, EC 4.1.2.25). Catalysed by 7,8-dihydroneopterin aldolase/epimerase/oxygenase: LOC111909340 (111909340).
(8) 6-(Hydroxymethyl)-7,8-dihydropterin <=> 6-Hydroxymethyl-7,8-dihydropterin diphosphate. ATP + 6-(Hydroxymethyl)-7,8-dihydropterin <=> AMP + 6-Hydroxymethyl-7,8-dihydropterin diphosphate (R03503, EC 2.7.6.3). Catalysed by 2-amino-4-hydroxy-6-hydroxymethyldihydropteridine diphosphokinase / dihydropteroate synthase: 111879046.
(9) From the product of step 7: 6-(Hydroxymethyl)-7,8-dihydropterin <=> Dihydropteroate. 6-(Hydroxymethyl)-7,8-dihydropterin + 4-Aminobenzoate <=> Dihydropteroate + H2O (R03066, EC 2.5.1.15). Catalysed by 2-amino-4-hydroxy-6-hydroxymethyldihydropteridine diphosphokinase / dihydropteroate synthase: 111879046.
(10) From the product of step 8: 6-Hydroxymethyl-7,8-dihydropterin diphosphate <=> Dihydropteroate. 6-Hydroxymethyl-7,8-dihydropterin diphosphate + 4-Aminobenzoate <=> Diphosphate + Dihydropteroate (R03067, EC 2.5.1.15). Catalysed by 2-amino-4-hydroxy-6-hydroxymethyldihydropteridine diphosphokinase / dihydropteroate synthase: 111879046.
(11) Dihydropteroate <=> Dihydrofolate. ATP + Dihydropteroate + L-Glutamate <=> ADP + Orthophosphate + Dihydrofolate (R02237, EC 6.3.2.12, 6.3.2.17). Catalysed by folylpolyglutamate synthase: DFC (111879383), 111912429, 111919750; dihydrofolate synthase: GLA1 (111888854).
(12) Dihydrofolate <=> Tetrahydrofolate. Tetrahydrofolate + NAD+ <=> Dihydrofolate + NADH + H+ (R00936, EC 1.5.1.3). Catalysed by dihydrofolate reductase / thymidylate synthase: LOC111908602 (111908602), LOC111918249 (111918249). Alternatively: Tetrahydrofolate + NADP+ <=> Dihydrofolate + NADPH + H+ (R00939, EC 1.5.1.3). Catalysed by dihydrofolate reductase / thymidylate synthase: LOC111908602, LOC111918249.

[Reaction sequence 11]
(1) beta-D-Glucose 6-phosphate <=> D-Glucono-1,5-lactone 6-phosphate. beta-D-Glucose 6-phosphate + NADP+ <=> D-Glucono-1,5-lactone 6-phosphate + NADPH + H+ (R02736, EC 1.1.1.363, 1.1.1.49). Catalysed by glucose-6-phosphate 1-dehydrogenase: 111889827, 111898143, G6PD1 (111900469). Alternatively: beta-D-Glucose 6-phosphate + NAD+ <=> D-Glucono-1,5-lactone 6-phosphate + NADH + H+ (R10907, EC 1.1.1.363). Catalysed by glucose-6-phosphate 1-dehydrogenase: 111889827, 111898143, G6PD1.
(2) D-Glucono-1,5-lactone 6-phosphate <=> 6-Phospho-D-gluconate. D-Glucono-1,5-lactone 6-phosphate + H2O <=> 6-Phospho-D-gluconate (R02035, EC 3.1.1.31). Catalysed by 6-phosphogluconolactonase: 111892952, 111892955, 111903406, PGL1 (111912973).
(3) 6-Phospho-D-gluconate <=> D-Ribulose 5-phosphate. 6-Phospho-D-gluconate + NADP+ <=> D-Ribulose 5-phosphate + CO2 + NADPH + H+ (R01528, EC 1.1.1.44). Catalysed by 6-phosphogluconate dehydrogenase: LOC111876659 (111876659), LOC111918769 (111918769). Alternatively: 6-Phospho-D-gluconate + NAD+ <=> D-Ribulose 5-phosphate + CO2 + NADH + H+ (R10221, EC 1.1.1.343). Catalysed by 6-phosphogluconate dehydrogenase: LOC111876659, LOC111918769.
(4) D-Ribulose 5-phosphate <=> D-Xylulose 5-phosphate. Reaction R01529 (111912179, 111912872, 111916739), as in step 13 of reaction sequence 6.
(5) From the product of step 3: D-Ribulose 5-phosphate <=> D-Ribose 5-phosphate. Reaction R01056 (EMB3119, LOC111905483, LOC111911291, LOC111912585, 128129551), as in step 12 of reaction sequence 6.
(6) D-Ribose 5-phosphate + D-Xylulose 5-phosphate <=> Sedoheptulose 7-phosphate + D-Glyceraldehyde 3-phosphate. Reaction R01641 (111876927, 111921640), as in step 11 of reaction sequence 6.
(7) Sedoheptulose 7-phosphate + D-Glyceraldehyde 3-phosphate <=> D-Erythrose 4-phosphate + D-Fructose 6-phosphate. Reaction R08575 (111903873, TRA2), as in step 9 of reaction sequence 6.
(8) D-Erythrose 4-phosphate + D-Xylulose 5-phosphate <=> D-Fructose 6-phosphate + D-Glyceraldehyde 3-phosphate. Reaction R01067 (111876927, 111921640), as in step 7 of reaction sequence 6.
(9) D-Fructose 6-phosphate <=> alpha-D-Glucose 6-phosphate. alpha-D-Glucose 6-phosphate <=> D-Fructose 6-phosphate (R13199, EC 5.3.1.9). Catalysed by glucose-6-phosphate isomerase: 111890295, PGI1 (111913409).
(10) alpha-D-Glucose 6-phosphate <=> beta-D-Glucose 6-phosphate (R02739, EC 5.1.3.15, 5.3.1.9). Catalysed by glucose-6-phosphate 1-epimerase: 111876785, 111883093, 111889927, 111890849, 111894601, 111909415, 111909563, 111909586, 111909587, 111913863, 111913957, 111916159; glucose-6-phosphate isomerase: 111890295, PGI1.

[Reaction sequence 12]
(1) Pyruvate <=> (S)-2-Acetolactate. (S)-2-Acetolactate + CO2 <=> 2 Pyruvate (R00226, EC 2.2.1.6). Catalysed by acetolactate synthase I/II/III large subunit: 111895379; acetolactate synthase I/III small subunit: LOC111911117 (111911117), LOC111916356 (111916356).
(2) (S)-2-Acetolactate <=> 3-Hydroxy-3-methyl-2-oxobutanoic acid (R05071, EC 1.1.1.86). Catalysed by ketol-acid reductoisomerase: 111884406.
(3) 3-Hydroxy-3-methyl-2-oxobutanoic acid => (R)-2,3-Dihydroxy-3-methylbutanoate. (R)-2,3-Dihydroxy-3-methylbutanoate + NADP+ <=> 3-Hydroxy-3-methyl-2-oxobutanoic acid + NADPH + H+ (R04440, EC 1.1.1.86). Catalysed by ketol-acid reductoisomerase: 111884406.
Alternative to steps 2-3: (S)-2-Acetolactate => (R)-2,3-Dihydroxy-3-methylbutanoate. (R)-2,3-Dihydroxy-3-methylbutanoate + NADP+ <=> (S)-2-Acetolactate + NADPH + H+ (R04439, EC 1.1.1.86). Catalysed by ketol-acid reductoisomerase: 111884406.
(4) (R)-2,3-Dihydroxy-3-methylbutanoate <=> 3-Methyl-2-oxobutanoic acid. (R)-2,3-Dihydroxy-3-methylbutanoate <=> 3-Methyl-2-oxobutanoic acid + H2O (R04441, EC 4.2.1.9). Catalysed by dihydroxy-acid dehydratase: 111884331.
(5) 3-Methyl-2-oxobutanoic acid <=> L-Valine. L-Valine + 2-Oxoglutarate <=> 3-Methyl-2-oxobutanoic acid + L-Glutamate (R01214, EC 2.6.1.42). Catalysed by branched-chain amino acid aminotransferase: 111894747, 111911663, 111913043.
(6) New starting compound: 2-Oxobutanoate <=> (S)-2-Aceto-2-hydroxybutanoate. Pyruvate + 2-Oxobutanoate <=> (S)-2-Aceto-2-hydroxybutanoate + CO2 (R08648, EC 2.2.1.6). Catalysed by acetolactate synthase I/II/III large subunit: 111895379; acetolactate synthase I/III small subunit: LOC111911117, LOC111916356.
(7) (S)-2-Aceto-2-hydroxybutanoate <=> (R)-3-Hydroxy-3-methyl-2-oxopentanoate (R05069, EC 1.1.1.86). Catalysed by ketol-acid reductoisomerase: 111884406.
(8) (R)-3-Hydroxy-3-methyl-2-oxopentanoate => (R)-2,3-Dihydroxy-3-methylpentanoate. (R)-2,3-Dihydroxy-3-methylpentanoate + NADP+ <=> (R)-3-Hydroxy-3-methyl-2-oxopentanoate + NADPH + H+ (R05068, EC 1.1.1.86). Catalysed by ketol-acid reductoisomerase: 111884406.
(9) (R)-2,3-Dihydroxy-3-methylpentanoate <=> (S)-3-Methyl-2-oxopentanoic acid. (R)-2,3-Dihydroxy-3-methylpentanoate <=> (S)-3-Methyl-2-oxopentanoic acid + H2O (R05070, EC 4.2.1.9). Catalysed by dihydroxy-acid dehydratase: 111884331.
(10) (S)-3-Methyl-2-oxopentanoic acid <=> L-Isoleucine. L-Isoleucine + 2-Oxoglutarate <=> (S)-3-Methyl-2-oxopentanoic acid + L-Glutamate (R02199, EC 2.6.1.42). Catalysed by branched-chain amino acid aminotransferase: 111894747, 111911663, 111913043.

[Reaction sequence 13]
(1) alpha-D-Glucose <=> alpha-D-Glucose 6-phosphate. ATP + alpha-D-Glucose <=> ADP + alpha-D-Glucose 6-phosphate (R01786, EC 2.7.1.1). Catalysed by hexokinase: LOC111888031 (111888031), HXK3 (111888746), HKL3 (111896250), LOC111900080 (111900080), LOC111903825 (111903825), LOC111910298 (111910298).
(2) alpha-D-Glucose 6-phosphate <=> D-Fructose 6-phosphate. Reaction R13199 (111890295, PGI1), as in step 9 of reaction sequence 11.
(3) D-Fructose 6-phosphate <=> D-Fructose 1,6-bisphosphate. ATP + D-Fructose 6-phosphate <=> ADP + D-Fructose 1,6-bisphosphate (R00756, EC 2.7.1.11). Catalysed by 6-phosphofructokinase 1: LOC111876612 (111876612), LOC111886168 (111886168), LOC111895239 (111895239), PFK2 (111895437), PFK4 (111905840), LOC111906091 (111906091), LOC111908950 (111908950), LOC111915981 (111915981), LOC111918376 (111918376).
(4) D-Fructose 1,6-bisphosphate <=> Glycerone phosphate + D-Glyceraldehyde 3-phosphate. Reaction R01068 (LOC111876064, LOC111880432, LOC111894420, LOC111906577, LOC111911266, LOC111913347, LOC111920372), as in step 5 of reaction sequence 6.

Name of this pathway: Metabolic pathways - Lactuca sativa (garden lettuce)
KEGG pathway lsv01100
